One subsystem of Path2Models BMID000000140381, a genome-scale metabolic model of Leptothrix cholodnii (strain ATCC 51168 / LMG 8142 / SP-6): 29 reactions and 72 genes.
The model assigns no subsystems; reactions are grouped by the KEGG pathway of their KEGG reaction, so a group may be only a fragment of its pathway. Arrows are two-way because the pipeline did not curate directions.

1. R02601, EC 4.2.1.-, 4.2.1.80
   H2O + 2-Hydroxy-2,4-pentadienoate <-> 4-hydroxy-2-oxopentanoate  (intracellular)
   Genes: Lcho_3343 or MetaCyc_GHYL_3390_MONOMER

2. 4-hydroxy-2-oxopentanoate pyruvate-lyase (acetaldehyde-forming), EC 4.1.3.39
   pyruvate + acetaldehyde <-> 4-hydroxy-2-oxopentanoate  (intracellular)
   Genes: Lcho_3340 or MetaCyc_GHYL_3387_MONOMER

3. L-Phenylalanine:2-oxoglutarate aminotransferase, EC 2.6.1.1, 2.6.1.24, 2.6.1.42, 2.6.1.5, 2.6.1.57, 2.6.1.58, 2.6.1.60, 2.6.1.7, 2.6.1.9
   2-oxoglutarate + L-phenylalanine <-> keto-phenylpyruvate + L-glutamate  (intracellular)
   Genes: Lcho_0924 or Lcho_1051 or Lcho_1588 or MetaCyc_GHYL_1513_MONOMER or MetaCyc_GHYL_933_MONOMER or MetaCyc_GHYL_1068_MONOMER

4. Phenylpyruvate:oxygen oxidoreductase (hydroxylating,decarboxylating), EC 1.13.11.27
   CO(2) + (2-hydroxyphenyl)acetate <-> keto-phenylpyruvate + dioxygen  (intracellular)
   Genes: Lcho_0418 or Lcho_0434 or Lcho_2042 or MetaCyc_GHYL_3739_MONOMER or MetaCyc_GHYL_439_MONOMER or MetaCyc_GHYL_2076_MONOMER

5. (2E)-3-(3-hydroxyphenyl)prop-2-enoate,NADH:oxygen oxidoreductase (2-hydroxylating), EC 1.14.13.127
   H(+) + NADH(2-) + 3-coumarate + dioxygen <-> 2,3-dihydroxy-trans-cinnamate + H2O + NAD(+)  (intracellular)
   Genes: Lcho_4300

6. trans-cinnamate,NADH:oxygen oxidoreductase (2,3-hydroxylating), EC 1.14.12.19
   H(+) + NADH(2-) + dioxygen + (2E)-3-phenylprop-2-enoate <-> (2E)-3-(cis-5,6-dihydroxycyclohexa-1,3-dien-1-yl)prop-2-enoate + NAD(+)  (intracellular)
   Genes: Lcho_0795 or Lcho_2166 or Lcho_3288 or Lcho_3303

7. 3-(3-hydroxyphenyl)propanoate,NADH:oxygen oxidoreductase (2-hydroxylating), EC 1.14.13.127
   H2O + NAD(+) + 3-(2,3-dihydroxyphenyl)propanoate <-> H(+) + NADH(2-) + 3-(3-hydroxyphenyl)propanoate + dioxygen  (intracellular)
   Genes: Lcho_4300

8. 3-phenylpropanoate,NADH:oxygen oxidoreductase (2,3-hydroxylating), EC 1.14.12.19
   H(+) + NADH(2-) + 3-phenylpropionate + dioxygen <-> 3-(cis-5,6-dihydroxycyclohexa-1,3-dienyl)propanoate + NAD(+)  (intracellular)
   Genes: Lcho_0795 or Lcho_2166 or Lcho_3288 or Lcho_3303

9. (S)-3-hydroxyacyl-CoA:NAD+ oxidoreductase, EC 1.1.1.157, 1.1.1.35
   H(+) + NADH(2-) + 3-oxoadipyl-CoA(5-) <-> 3-hydroxyadipyl-CoA + NAD(+)  (intracellular)
   Genes: Lcho_1197 or Lcho_3629 or Lcho_3663 or MetaCyc_GHYL_854_MONOMER or MetaCyc_GHYL_4086_MONOMER

10. (3S)-3-hydroxyacyl-CoA hydro-lyase, EC 4.2.1.17
   H2O + 2,3-didehydroadipoyl-CoA <-> 3-hydroxyadipyl-CoA  (intracellular)
   Genes: Lcho_1190

11. acetaldehyde:NAD+ oxidoreductase (CoA-acetylating), EC 1.2.1.10
   H(+) + NADH(2-) + acetyl-CoA(4-) <-> CoA + acetaldehyde + NAD(+)  (intracellular)
   Genes: Lcho_3341 or MetaCyc_GHYL_570_MONOMER or MetaCyc_GHYL_813_MONOMER or MetaCyc_GHYL_865_MONOMER or MetaCyc_GHYL_937_MONOMER or MetaCyc_GHYL_1136_MONOMER or MetaCyc_GHYL_1762_MONOMER or MetaCyc_GHYL_2138_MONOMER or MetaCyc_GHYL_2497_MONOMER or MetaCyc_GHYL_3388_MONOMER or MetaCyc_GHYL_3616_MONOMER or MetaCyc_GHYL_3704_MONOMER or MetaCyc_GHYL_4406_MONOMER

12. L-phenylalanine:NAD+ oxidoreductase (deaminating), EC 1.4.1.20, 1.4.1.9
   H2O + NAD(+) + L-phenylalanine <-> H(+) + NADH(2-) + NH4(+) + keto-phenylpyruvate  (intracellular)
   Genes: Lcho_0924 or Lcho_1051 or Lcho_1588

13. Phenylethylalcohol:NAD+ oxidoreductase, EC 1.1.1.1, 1.1.1.90
   H(+) + NADH(2-) + phenylacetaldehyde <-> 2-phenylethanol + NAD(+)  (intracellular)
   Genes: MetaCyc_GHYL_894_MONOMER or MetaCyc_GHYL_1245_MONOMER or MetaCyc_GHYL_2207_MONOMER or MetaCyc_GHYL_2787_MONOMER or MetaCyc_GHYL_3695_MONOMER

14. Phenethylamine:oxygen oxidoreductase (deaminating), EC 1.4.3.21, 1.4.3.22, 1.4.3.4, 1.4.3.6
   H2O + dioxygen + phenylethylamine <-> NH4(+) + hydrogen peroxide + phenylacetaldehyde  (intracellular)
   Genes: Lcho_1418

15. D-phenylalanine:acceptor oxidoreductase (deaminating), EC 1.4.99.1
   H2O + D-phenylalanine zwitterion + an oxidized electron acceptor <-> NH4(+) + keto-phenylpyruvate + AH2  (intracellular)
   Genes: Lcho_0948 or Lcho_2380 or Lcho_2852

16. L-Phenylalanine:oxygen oxidoreductase (deaminating), EC 1.4.3.2
   H2O + dioxygen + L-phenylalanine <-> NH4(+) + keto-phenylpyruvate + hydrogen peroxide  (intracellular)
   Genes: Lcho_0924 or Lcho_1051 or Lcho_1588

17. D-Phenylalanine:2-oxoglutarate aminotransferase, EC 2.6.1.21
   2-oxoglutarate + D-phenylalanine zwitterion <-> keto-phenylpyruvate + D-glutamate  (intracellular)
   Genes: Lcho_4238

18. L-phenylalanine:pyruvate aminotransferase, EC 2.6.1.58
   pyruvate + L-phenylalanine <-> keto-phenylpyruvate + L-alanine zwitterion  (intracellular)
   Genes: Lcho_0924 or Lcho_1051 or Lcho_1588

19. L-Phenylalanine,tetrahydrobiopterin:oxygen oxidoreductase (4-hydroxylating), EC 1.14.16.1
   5,6,7,8-tetrahydrobiopterin + dioxygen + L-phenylalanine <-> H2O + D-erythro-7,8-dihydrobiopterin + L-tyrosine zwitterion  (intracellular)
   Genes: Lcho_2046

20. L-Phenylalanine:oxygen 2-oxidoreductase (decarboxylating), EC 1.11.1.21, 1.11.1.7
   dioxygen + L-phenylalanine <-> CO(2) + 2-phenylacetamide  (intracellular)
   Genes: Lcho_0281

21. phenylacetyl-CoA:oxygen oxidoreductase (1,2-epoxidizing), EC 1.14.13.149
   H2O + 2-(1,2-epoxy-1,2-dihydrophenyl)acetyl-CoA + NADP(+) <-> H(+) + dioxygen + phenylacetyl-CoA(4-) + NADPH  (intracellular)
   Genes: Lcho_3569 or Lcho_3571 or Lcho_3572 or Lcho_3573 or Lcho_3574 or MetaCyc_GHYL_3622_MONOMER

22. Phenylacetate:CoA ligase, EC 6.2.1.-, 6.2.1.30
   diphosphate(3-) + AMP + phenylacetyl-CoA(4-) <-> CoA + ATP + phenylacetate  (intracellular)
   Genes: Lcho_2403 or Lcho_3441 or MetaCyc_GHYL_3488_MONOMER or MetaCyc_GHYL_2440_MONOMER

23. R09840, EC 3.1.2.-
   H2O + phenylacetyl-CoA(4-) <-> H(+) + CoA + phenylacetate  (intracellular)
   Genes: Lcho_2404

24. N-Benzoylglycine amidohydrolase, EC 3.5.1.32
   benzoate + glycine <-> N-benzoylglycine + H2O  (intracellular)
   Genes: Lcho_2379 or Lcho_3382 or MetaCyc_GHYL_2415_MONOMER or MetaCyc_GHYL_3429_MONOMER

25. 2-(1,2-epoxy-1,2-dihydrophenyl)acetyl-CoA isomerase, EC 5.3.3.18
   oxepin-CoA <-> 2-(1,2-epoxy-1,2-dihydrophenyl)acetyl-CoA  (intracellular)
   Genes: Lcho_2405 or Lcho_2453 or MetaCyc_GHYL_2442_MONOMER

26. 2-oxepin-2(3H)-ylideneacetyl-CoA hydrolyase, EC 3.7.1.16
   H2O + oxepin-CoA <-> 3-oxo-5,6-dehydrosuberyl-CoA semialdehyde  (intracellular)
   Genes: Lcho_3568 or MetaCyc_GHYL_3616_MONOMER

27. 3-oxo-5,6-dehydrosuberyl-CoA semialdehyde:NADP+ oxidoreductase, EC 1.17.1.7
   H2O + 3-oxo-5,6-dehydrosuberyl-CoA semialdehyde + NADP(+) <-> 2 H(+) + 3-oxo-5,6-dehydrosuberyl-CoA + NADPH  (intracellular)
   Genes: Lcho_3568 or MetaCyc_GHYL_3616_MONOMER

28. R09839
   CoA + 3-oxo-5,6-dehydrosuberyl-CoA <-> acetyl-CoA(4-) + 2,3-didehydroadipoyl-CoA  (intracellular)
   Genes: Lcho_2405 or Lcho_2453

29. Succinyl-CoA:acetyl-CoA C-acyltransferase, EC 2.3.1.-, 2.3.1.16, 2.3.1.174
   CoA + 3-oxoadipyl-CoA(5-) <-> acetyl-CoA(4-) + succinyl-CoA(5-)  (intracellular)
   Genes: Lcho_4030

Genes: Lcho_3340, MetaCyc_GHYL_3387_MONOMER, Lcho_2403, Lcho_3441, MetaCyc_GHYL_3488_MONOMER, MetaCyc_GHYL_2440_MONOMER, Lcho_3343, MetaCyc_GHYL_3390_MONOMER, Lcho_4300, Lcho_1418, Lcho_0418, Lcho_0434, Lcho_2042, MetaCyc_GHYL_3739_MONOMER, MetaCyc_GHYL_439_MONOMER, MetaCyc_GHYL_2076_MONOMER, Lcho_0924, Lcho_1051, Lcho_1588, MetaCyc_GHYL_1513_MONOMER, MetaCyc_GHYL_933_MONOMER, MetaCyc_GHYL_1068_MONOMER, Lcho_4238, Lcho_0948, Lcho_2380, Lcho_2852, Lcho_0795, Lcho_2166, Lcho_3288, Lcho_3303, Lcho_2379, Lcho_3382, MetaCyc_GHYL_2415_MONOMER, MetaCyc_GHYL_3429_MONOMER, Lcho_2046, Lcho_0281, Lcho_3569, Lcho_3571, Lcho_3572, Lcho_3573, Lcho_3574, MetaCyc_GHYL_3622_MONOMER, Lcho_2405, Lcho_2453, MetaCyc_GHYL_2442_MONOMER, Lcho_3568, MetaCyc_GHYL_3616_MONOMER, Lcho_1190, Lcho_1197, Lcho_3629, Lcho_3663, MetaCyc_GHYL_854_MONOMER, MetaCyc_GHYL_4086_MONOMER, Lcho_2404, Lcho_4030, Lcho_3341, MetaCyc_GHYL_570_MONOMER, MetaCyc_GHYL_813_MONOMER, MetaCyc_GHYL_865_MONOMER, MetaCyc_GHYL_937_MONOMER, MetaCyc_GHYL_1136_MONOMER, MetaCyc_GHYL_1762_MONOMER, MetaCyc_GHYL_2138_MONOMER, MetaCyc_GHYL_2497_MONOMER, MetaCyc_GHYL_3388_MONOMER, MetaCyc_GHYL_3704_MONOMER, MetaCyc_GHYL_4406_MONOMER, MetaCyc_GHYL_894_MONOMER, MetaCyc_GHYL_1245_MONOMER, MetaCyc_GHYL_2207_MONOMER, MetaCyc_GHYL_2787_MONOMER, MetaCyc_GHYL_3695_MONOMER

Subsystem: Phenylalanine metabolism